AGORA 1.03 Eubacterium ramulus ATCC 29099: Heme synthesis
Organism: Eubacterium ramulus ATCC 29099
4 reactions and 4 genes.

1. glutamate-1-semialdehyde aminotransferase, EC 5.4.3.8
   L-Glutamate 1-semialdehyde <=> 5-Amino-4-oxopentanoate  (cytosol)
   Genes: g.208433.CDS.2547

2. Porphobilinogen Synthase, EC 4.2.1.24
   2 5-Amino-4-oxopentanoate => 2 H2O + H+ + Porphobilinogen  (cytosol)
   Genes: g.208433.CDS.2707

3. Hydroxymethylbilane Synthase, EC 2.5.1.61, 4.3.1.8
   H2O + 4 Porphobilinogen => Hydroxymethylbilane + 4 Ammonium  (cytosol)
   Genes: g.208433.CDS.2466

4. Uroporphyrinogen-Iii Synthase, EC 4.2.1.75
   Hydroxymethylbilane => H2O + Uroporphyrinogen III  (cytosol)
   Genes: g.208433.CDS.2596

Genes: g.208433.CDS.2547, g.208433.CDS.2466, g.208433.CDS.2707, g.208433.CDS.2596